One subsystem of P3_C2 (Mvgnu/glyclact), a genome-scale metabolic model of an organism or community that the file does not name: 10 reactions and 14 genes.
The model file names no subsystems; reactions are grouped by the subsystem or pathway that their identifiers have in BiGG, VMH, KEGG or MetaCyc, so a group may be only a fragment of its pathway.

1. 3-hydroxyacyl-CoA dehydratase (3-hydroxyisobutyryl-CoA) (mitochondria), EC 4.2.1.17
   2-Methylprop-2-enoyl-CoA + H2O → (S)-3-Hydroxyisobutyryl-CoA  (cytosol)
   Genes: JDLLKACB_00925 or JDLLKACB_03700
   Rhea 31175, 31176; KEGG R04224; MetaNetX MNXR138263

2. 2 Methylprop 2 enoyl CoA  2 Methylbut 2 enoyl CoA, EC 4.2.1.17
   Trans-2-Methylbut-2-enoyl-CoA + H2O → (S)-3-Hydroxy-2-methylbutyryl-CoA  (cytosol)
   Genes: JDLLKACB_00925 or JDLLKACB_02538 or JDLLKACB_02556 or JDLLKACB_03700
   Rhea 31119, 31120; KEGG R04204; MetaNetX MNXR97894

3. 3 hydroxyacyl CoA dehydrogenase  2 Methylacetoacetyl CoA, EC 1.1.1.178, 1.1.1.35
   (S)-3-Hydroxy-2-methylbutyryl-CoA + NAD+ ⇌ 2-Methyl-3-acetoacetyl-CoA + H+ + NADH  (cytosol)
   Genes: JDLLKACB_00992 or JDLLKACB_03690
   Rhea 13281, 13282; KEGG R04203; MetaNetX MNXR100550

4. 2-Methylacetyl-CoA thiolase, EC 2.3.1.16, 2.3.1.9
   2-Methyl-3-acetoacetyl-CoA + CoA → Acetyl-CoA + Propanoyl-CoA  (cytosol)
   Genes: JDLLKACB_00917 or JDLLKACB_01407 or JDLLKACB_01733
   Rhea 30719, 30720; KEGG R00927; MetaNetX MNXR95195

5. Methylcrotonoyl-CoA carboxylase, EC 6.4.1.4
   3-Methylbut-2-enoyl-CoA + ATP + Bicarbonate → 3-Methylglutaconyl-CoA + ADP + H+ + Phosphate  (cytosol)
   Genes: JDLLKACB_01563 and JDLLKACB_01564
   KEGG R04138; MetaNetX MNXR101411

6. Methylglutaconyl-CoA hydratase, EC 4.2.1.18
   3-Methylglutaconyl-CoA + H2O ⇌ Hydroxymethylglutaryl CoA  (cytosol)
   MetaNetX MNXR101513

7. MCTC_1
   3-Methylbut-2-enoyl-CoA + ATP + Bicarbonate → 3-Methylglutaconyl-CoA + ADP + Phosphate + H+  (cytosol)
   Genes: JDLLKACB_00829

8. 2-oxoisovalerate dehydrogenase (acylating; 4-methyl-2-oxopentaoate), EC 1.2.1.25
   4-Methyl-2-oxopentanoate + CoA + NAD+ ⇌ CO2 + Isovaleryl-CoA + NADH  (cytosol)
   Genes: JDLLKACB_01379 or JDLLKACB_02559
   Rhea 25177, 25178; KEGG R01651; MetaNetX MNXR102172

9. 2-oxoisovalerate dehydrogenase (acylating; 3-methyl-2-oxobutanoate), EC 1.2.1.25
   3-Methyl-2-oxobutanoate + CoA + NAD+ → CO2 + Isobutyryl-CoA + NADH  (cytosol)
   Genes: JDLLKACB_01379 or JDLLKACB_02559
   Rhea 13997, 13998; KEGG R01210; MetaNetX MNXR102173

10. 2-oxoisovalerate dehydrogenase (acylating; 3-methyl-2-oxopentanoate), EC 1.2.1.25
   (S)-3-Methyl-2-oxopentanoate + CoA + NAD+ → 2-Methylbutanoyl-CoA + CO2 + NADH  (cytosol)
   Genes: JDLLKACB_01379 or JDLLKACB_02559
   Rhea 30907, 30908; MetaNetX MNXR102174

Subsystem: Valine, leucine and isoleucine degradation